Transport, Outer Membrane in Klebsiella pneumoniae strain KP6973
Subsystem of iYL1228 strain model KP6973, a genome-scale metabolic model of Klebsiella pneumoniae strain KP6973. It holds 29 reactions and 20 genes.

- 1,3-Propanediol [extracellular space] <=> 1,3-Propanediol [periplasm]. 1,3-propanediol transporter via diffusion (extracellular to periplasm), no gene assigned.
- 1,4-alpha-D-glucan [extracellular space] => 1,4-alpha-D-glucan [periplasm]. 1,4-alpha-D-glucan transport via diffusion (extracellular to periplasm) irreversible (EC 2.4.1.161), encoded by lamB [KPN_04425].
- Adenosine [extracellular space] <=> Adenosine [periplasm]. Adenosine transport via diffusion (extracellular to periplasm), encoded by tsx [KPN_00363].
- Cu+ [cytosol] + H+ [extracellular space] => Cu+ [extracellular space] + H+ [cytosol]. Copper transport out via proton antiport, encoded by KPN_04738 and KPN_04736 and KPN_04737 and KPN_04739.
- Deoxyadenosine [extracellular space] <=> Deoxyadenosine [periplasm]. Deoxyadenosine transport via diffusion (extracellular to periplasm), encoded by tsx [KPN_00363].
- Deoxycytidine [extracellular space] <=> Deoxycytidine [periplasm]. Deoxycytidine transport via diffusion (extracellular to periplasm), encoded by tsx [KPN_00363].
- Dodecanoate (n-C12:0) [extracellular space] => Dodecanoate (n-C12:0) [periplasm]. Fatty acid (dodecanoate) transport via facilitated irreversible diffusion (extracellular to periplasm), encoded by fadL [KPN_02726].
- Deoxyuridine [extracellular space] <=> Deoxyuridine [periplasm]. Deoxyuridine transport via diffusion (extracellular to periplasm), encoded by tsx [KPN_00363].
- Ferric 2,3-dihydroxybenzoylserine [extracellular space] + H+ [periplasm] => Ferric 2,3-dihydroxybenzoylserine [periplasm] + H+ [cytosol]. Ferric 2,3-dihydroxybenzoylserine transport via ton system (extracellular), encoded by (exbB [KPN_03426] and cirA [KPN_02593] and tonB [KPN_02186] and exbD [KPN_03425]) or (exbB [KPN_03426] and tonB [KPN_02186] and ybiL [KPN_01250] and exbD [KPN_03425]).
- Fe(III)hydroxamate [extracellular space] + H+ [periplasm] => Fe(III)hydroxamate [periplasm] + H+ [cytosol]. Fe(III)hydroxamine transport via ton system (extracellular), encoded by exbB [KPN_03426] and tonB [KPN_02186] and exbD [KPN_03425] and fhuA [KPN_00165].
- Ferrichrome [extracellular space] + H+ [periplasm] => Ferrichrome [periplasm] + H+ [cytosol]. Ferrichrome transport via ton system (extracellular), encoded by exbB [KPN_03426] and tonB [KPN_02186] and exbD [KPN_03425] and fhuA [KPN_00165].
- Fe-enterobactin [extracellular space] + H+ [periplasm] => Fe-enterobactin [periplasm] + H+ [cytosol]. Fe-enterobactin transport via ton system (extracellular), encoded by exbB [KPN_03426] and fepA [KPN_00602] and tonB [KPN_02186] and exbD [KPN_03425].
- Generic ferrioxamine-Fe-III [extracellular space] + H+ [periplasm] => Generic ferrioxamine-Fe-III [periplasm] + H+ [cytosol]. Ferroxamine transport via ton system (extracellular), encoded by exbB [KPN_03426] and tonB [KPN_02186] and exbD [KPN_03425] and fhuA [KPN_00165].
- D-Glucose [extracellular space] => D-Glucose [periplasm]. Glucose transport via diffusion (extracellular to periplasm), encoded by lamB [KPN_04425].
- Guanine [extracellular space] <=> Guanine [periplasm]. Guanine transport via diffusion (extracellular to periplasm), encoded by tsx [KPN_00363].
- H2O [extracellular space] <=> H2O [periplasm]. H2O transport via diffusion (extracellular to periplasm), encoded by phoE [KPN_00282] or ompA [KPN_00986] or ompC [KPN_02636] or KPN_02430 or ompF [KPN_00956] or ompN [KPN_01445].
- Hexadecanoate (n-C16:0) [extracellular space] => Hexadecanoate (n-C16:0) [periplasm]. Hexadecanoate transport via facilitated irreversible diffusion (extracellular to periplasm), encoded by fadL [KPN_02726].
- Hexadecenoate (n-C16:1) [extracellular space] => Hexadecenoate (n-C16:1) [periplasm]. Hexadecenoate transport via facilitated irreversible diffusion (extracellular to periplasm), encoded by fadL [KPN_02726].
- Inosine [extracellular space] <=> Inosine [periplasm]. Inosine transport via diffusion (extracellular to periplasm), encoded by tsx [KPN_00363].
- Maltohexaose [extracellular space] => Maltohexaose [periplasm]. Maltohexaose transport via diffusion (extracellular to periplasm) irreversible, encoded by lamB [KPN_04425].
- Maltopentaose [extracellular space] => Maltopentaose [periplasm]. MaltopentaoseMaltotriose transport via diffusion (extracellular to periplasm) irreversible, encoded by lamB [KPN_04425].
- Maltotriose C18H32O16 [extracellular space] => Maltotriose C18H32O16 [periplasm]. Maltotriose transport via diffusion (extracellular to periplasm) irreversible, encoded by lamB [KPN_04425].
- Maltotetraose [extracellular space] => Maltotetraose [periplasm]. MaltotetraoseMaltotriose transport via diffusion (extracellular to periplasm) irreversible, encoded by lamB [KPN_04425].
- Maltose C12H22O11 [extracellular space] => Maltose C12H22O11 [periplasm]. MaltoseMaltotriose transport via diffusion (extracellular to periplasm) irreversible, encoded by lamB [KPN_04425].
- Octadecanoate (n-C18:0) [extracellular space] => Octadecanoate (n-C18:0) [periplasm]. Octadecanoate transport via facilitated irreversible diffusion (extracellular to periplasm), encoded by fadL [KPN_02726].
- Octadecenoate (n-C18:1) [extracellular space] => Octadecenoate (n-C18:1) [periplasm]. Octadecenoate (n-C18:1) transport via facilitated irreversible diffusion (extracellular to periplasm), encoded by fadL [KPN_02726].
- Tetradecanoate (n-C14:0) [extracellular space] => Tetradecanoate (n-C14:0) [periplasm]. Tetradecanoate transport via facilitated irreversible diffusion (extracellular to periplasm), encoded by fadL [KPN_02726].
- Tetradecenoate (n-C14:1) [extracellular space] => Tetradecenoate (n-C14:1) [periplasm]. Tetradecenoate transport via facilitated irreversible diffusion (extracellular to periplasm), encoded by fadL [KPN_02726].
- Uridine [extracellular space] <=> Uridine [periplasm]. Uridine transport via diffusion (extracellular to periplasm), encoded by tsx [KPN_00363].